Pathway: Viral life cycle - HIV-1 - Erwinia pyrifoliae Ep1/96
KEGG pathway epy03250
Organism: Erwinia pyrifoliae Ep1/96 (Prokaryotes > Bacteria > Enterobacteria > Erwinia)
Derived from the reference map by orthology, which does not show that the pathway is active here.
Class: Genetic Information Processing > Information processing in viruses

Genes:
* ppiA (EpC_34040): Peptidyl-prolyl cis-trans isomerase A (Rotamase A) [K03767; EC 5.2.1.8]
